One subsystem of bin78.mdl (vicru93/Community-scale-metabolic-modelling-in-AD), a genome-scale metabolic model of an organism or community that the file does not name: 10 reactions and 11 genes.
The model file names no subsystems; reactions are grouped by the subsystem or pathway that their identifiers have in BiGG, VMH, KEGG or MetaCyc, so a group may be only a fragment of its pathway.

1. 5-methyltetrahydrofolate:NADP+ oxidoreductase, EC 1.5.1.20
   NADP + 5-Methyltetrahydrofolate ⇌ NADPH + H+ + 5-10-Methylenetetrahydrofolate  (cytosol)
   Genes: bin78.fa_assembly.RAST.CDS.1665_mRNA and bin78.fa_assembly.RAST.CDS.1665

2. 5,10-methylenetetrahydrofolate:NADP+ oxidoreductase, EC 1.5.1.5
   NADP + 5-10-Methylenetetrahydrofolate ⇌ NADPH + 5-10-Methenyltetrahydrofolate  (cytosol)
   Genes: bin78.fa_assembly.RAST.CDS.685

3. 5,10-Methenyltetrahydrofolate 5-hydrolase(decyclizing), EC 3.5.4.9
   H2O + 5-10-Methenyltetrahydrofolate ⇌ H+ + 10-Formyltetrahydrofolate  (cytosol)
   Genes: bin78.fa_assembly.RAST.CDS.685

4. 5-Formiminotetrahydrofolate ammonia-lyase (cyclizing), EC 4.3.1.4
   NH3 + 5-10-Methenyltetrahydrofolate → 2 H+ + 5-Formiminotetrahydrofolate  (cytosol)
   Genes: bin78.fa_assembly.RAST.CDS.71 and bin78.fa_assembly.RAST.CDS.71_mRNA

5. rxn03005, EC 2.1.2.2
   2 H+ + Tetrahydrofolate + N-Formyl-GAR ⇌ H2O + 5-10-Methenyltetrahydrofolate + GAR  (cytosol)
   Genes: bin78.fa_assembly.RAST.CDS.453 and bin78.fa_assembly.RAST.CDS.453_mRNA

6. S-Aminomethyldihydrolipoylprotein:(6S)-tetrahydrofolate aminomethyltransferase (ammonia-forming), EC 2.1.2.10
   H2O + 5-10-Methenyltetrahydrofolate ⇌ H+ + 5-Formyltetrahydrofolate  (cytosol)
   Genes: bin78.fa_assembly.RAST.CDS.1129 and bin78.fa_assembly.RAST.CDS.1129_mRNA

7. 5-methyltetrahydrofolate:NAD+ oxidoreductase, EC 1.5.1.20
   NAD + 5-Methyltetrahydrofolate ⇌ NADH + H+ + 5-10-Methylenetetrahydrofolate  (cytosol)
   Genes: bin78.fa_assembly.RAST.CDS.1665_mRNA and bin78.fa_assembly.RAST.CDS.1665

8. Dihydrofolate:NADP+ oxidoreductase, EC 1.5.1.3
   Folate + NADPH + H+ → NADP + Dihydrofolate  (cytosol)

9. 5,6,7,8-Tetrahydrofolate:NADP+ oxidoreductase, EC 1.5.1.3
   NADPH + H+ + Dihydrofolate → NADP + Tetrahydrofolate  (cytosol)

10. Formate:tetrahydrofolate ligase (ADP-forming), EC 6.3.4.3
   ATP + Formate + Tetrahydrofolate → ADP + Phosphate + 10-Formyltetrahydrofolate  (cytosol)
   Genes: bin78.fa_assembly.RAST.CDS.1070_mRNA and bin78.fa_assembly.RAST.CDS.1070

Subsystem: One carbon pool by folate